A KEGG organism pathway
Organism: Pseudomonas sp. NyZ201 (Prokaryotes > Bacteria > other Gammaproteobacteria > Pseudomonas)
Genes are placed on KEGG's reference pathway by orthology. The organism may not use every step.
Only part of this genome's gene assignments is listed here.

Reactions
5-Carboxy-2-pentenoyl-CoA => (3S)-3-Hydroxyadipyl-CoA. 5-Carboxy-2-pentenoyl-CoA + H2O <=> (3S)-3-Hydroxyadipyl-CoA (R06942, EC 4.2.1.17). Catalysed by 3-hydroxyacyl-CoA dehydrogenase / enoyl-CoA hydratase / 3-hydroxybutyryl-CoA epimerase / enoyl-CoA isomerase: fadB (ACPFMA_08860).
(3S)-3-Hydroxyadipyl-CoA => 3-Oxoadipyl-CoA. (3S)-3-Hydroxyadipyl-CoA + NAD+ <=> 3-Oxoadipyl-CoA + NADH + H+ (R06941, EC 1.1.1.35). Catalysed by 3-hydroxyacyl-CoA dehydrogenase / enoyl-CoA hydratase / 3-hydroxybutyryl-CoA epimerase / enoyl-CoA isomerase: fadB.

The pathway described above: Caprolactam degradation - Pseudomonas sp. NyZ201
KEGG pathway psny00930
Class: Metabolism > Xenobiotics biodegradation and metabolism
